Glycolysis / Gluconeogenesis in an organism or community that the file does not name
Subsystem of Croceibacter_0 (cgj-tang/MAMBO_MCMC_run), a genome-scale metabolic model of an organism or community that the file does not name. It holds 15 reactions and 16 genes.
The model file names no subsystems; reactions are grouped by the subsystem or pathway that their identifiers have in BiGG, VMH, KEGG or MetaCyc, so a group may be only a fragment of its pathway.

1. 2-Phospho-D-glycerate hydro-lyase (rxn00459_c0), EC 4.2.1.11
   2-Phospho-D-glycerate <=> H2O + Phosphoenolpyruvate  (cytosol_0)
   Genes: kb|g.381.peg.559

2. ATP:pyruvate O2-phosphotransferase (rxn00148_c0), EC 2.7.1.40
   ATP + Pyruvate <=> ADP + Phosphoenolpyruvate  (cytosol_0)
   Genes: kb|g.381.peg.2311

3. alpha-D-Glucose 1-phosphate 1,6-phosphomutase (rxn00704_c0), EC 5.4.2.2, 5.4.2.5
   Glucose-1-phosphate <=> D-glucose-6-phosphate  (cytosol_0)
   Genes: kb|g.381.peg.1208

4. alpha-D-Glucose 6-phosphate ketol-isomerase (rxn01977_c0), EC 5.1.3.15, 5.3.1.9
   D-glucose-6-phosphate <=> beta-D-Glucose 6-phosphate  (cytosol_0)
   Genes: kb|g.381.peg.146

5. beta-D-Glucose 6-phosphate ketol-isomerase (rxn02380_c0), EC 5.3.1.9
   beta-D-Glucose 6-phosphate <=> D-fructose-6-phosphate  (cytosol_0)
   Genes: kb|g.381.peg.146

6. D-Glyceraldehyde-3-phosphate:NAD+ oxidoreductase(phosphorylating) (rxn00781_c0), EC 1.2.1.12, 1.2.1.59
   NAD + Phosphate + Glyceraldehyde3-phosphate <=> NADH + 1,3-Bisphospho-D-glycerate  (cytosol_0)
   Genes: (kb|g.381.peg.405) or (kb|g.381.peg.1191) or (kb|g.381.peg.222)

7. ATP:3-phospho-D-glycerate 1-phosphotransferase (rxn01100_c0), EC 2.7.2.3
   ATP + H+ + 3-Phosphoglycerate <=> ADP + 1,3-Bisphospho-D-glycerate  (cytosol_0)
   Genes: kb|g.381.peg.2522

8. Acetate:CoA ligase (AMP-forming) (rxn00175_c0), EC 6.2.1.1
   ATP + CoA + Acetate + H+ <=> PPi + AMP + Acetyl-CoA  (cytosol_0)
   Genes: kb|g.381.peg.2197

9. acetyl-CoA:enzyme N6-(dihydrolipoyl)lysine S-acetyltransferase (rxn01871_c0), EC 2.3.1.12
   Acetyl-CoA + Dihydrolipoamide <=> CoA + S-Acetyldihydrolipoamide  (cytosol_0)
   Genes: kb|g.381.peg.662

10. 2-(alpha-Hydroxyethyl)thiamine diphosphate:lipoamide (rxn02342_c0), EC 1.2.4.1
   Lipoamide + 2-Hydroxyethyl-ThPP <=> TPP + S-Acetyldihydrolipoamide  (cytosol_0)
   Genes: (kb|g.381.peg.1047) and (kb|g.381.peg.992)

11. pyruvate:thiamin diphosphate acetaldehydetransferase (rxn00011_c0), EC 1.2.4.1, 2.2.1.6, 4.1.1.1
   Pyruvate + TPP + H+ => CO2 + 2-Hydroxyethyl-ThPP  (cytosol_0)
   Genes: (kb|g.381.peg.1047) and (kb|g.381.peg.992)

12. Ethanol:NAD+ oxidoreductase (rxn00543_c0), EC 1.1.1.1, 1.1.1.71
   NAD + Ethanol <=> NADH + H+ + Acetaldehyde  (cytosol_0)
   Genes: kb|g.381.peg.1576

13. 2-Phospho-D-glycerate 2,3-phosphomutase (rxn01106_c0), EC 5.4.2.1, 5.4.2.11, 5.4.2.12
   2-Phospho-D-glycerate <=> 3-Phosphoglycerate  (cytosol_0)
   Genes: kb|g.381.peg.1118

14. ATP:oxaloacetate carboxy-lyase (transphosphorylating) (rxn00247_c0), EC 4.1.1.49
   ATP + Oxaloacetate + H+ => ADP + CO2 + Phosphoenolpyruvate  (cytosol_0)
   Genes: kb|g.381.peg.1356

15. D-Glyceraldehyde-3-phosphate ketol-isomerase (rxn00747_c0), EC 5.3.1.1
   Glyceraldehyde3-phosphate <=> Glycerone-phosphate  (cytosol_0)
   Genes: kb|g.381.peg.1689